Pathway: Degradation of aromatic compounds - Pseudomonas phoenicis 1P02AnB
KEGG pathway pphz01220
Organism: Pseudomonas phoenicis 1P02AnB
The steps and any description are KEGG's general ones. This genome's genes are matched to them by orthology.
Only part of this genome's gene assignments is listed here.
Class: Pathway map

Reactions
3,4-Dihydroxybenzoate => 3-Carboxy-cis,cis-muconate. 3,4-Dihydroxybenzoate + Oxygen <=> 3-Carboxy-cis,cis-muconate (R01631, EC 1.13.11.3). Catalysed by protocatechuate 3,4-dioxygenase, beta subunit: pcaH (AA0Z93_10495).
Phenol => 4-Hydroxybenzoate. 4-Hydroxybenzoate <=> Phenol + CO2 (R01238, EC 4.1.1.61). Catalysed by flavin prenyltransferase: ubiX (AA0Z93_09805).
